AGORA2 Staphylococcus aureus subsp aureus Btn1260: Biotin metabolism
Organism: Staphylococcus aureus subsp aureus Btn1260
4 reactions and 5 genes.

- L-alanine + H+ + Pimeloyl-CoA <-> 8-Amino-7-oxononanoate + CO2 + CoA in the cytosol. 8-amino-7-oxononanoate synthase (EC 2.3.1.47), no gene assigned.
- 8-Amino-7-oxononanoate + S-Adenosyl-L-methionine <-> S-Adenosyl-4-methylthio-2-oxobutanoate + 7,8-Diaminononanoate in the cytosol. adenosylmethionine-8-amino-7-oxononanoate transaminase (EC 2.6.1.62), encoded by 585148.3.2216.peg.
- Holocarboxylase (biotin covalent bound to Lys residue of apoC) + ATP + Bicarbonate -> ADP + Carboxybiotin-carboxyl-carrier protein + H+ + phosphate in the cytosol. biotin-carboxyl-carrier-protein:carbon-dioxide ligase (ADP-forming), encoded by SDAG_RS11945 and unknown gene and SDAG_RS11290 and SDAG_RS11940.
- S-Adenosyl-L-methionine + Dethiobiotin + Sulfur -> Biotin + 5-Deoxyadenosine + H+ + L-methionine in the cytosol. Biotin synthase (EC 2.8.1.6), encoded by 585148.3.2215.peg.

Genes: 585148.3.2216.peg, SDAG_RS11945, SDAG_RS11290, SDAG_RS11940, 585148.3.2215.peg